Thiamine metabolism in an organism or community that the file does not name
Subsystem of SRR9219833.asm1 (Gibbons-Lab/2021_microbiome_course_data), a genome-scale metabolic model of an organism or community that the file does not name. It holds 5 reactions and 4 genes.
The model file names no subsystems; reactions are grouped by the subsystem or pathway that their identifiers have in BiGG, VMH, KEGG or MetaCyc, so a group may be only a fragment of its pathway.

1. 4 amino 5 hydroxymethyl 2 methylpyrimidine synthetase
   5-amino-1-(5-phospho-D-ribosyl)imidazole + 2 H+ => 4-Amino-5-hydroxymethyl-2-methylpyrimidine + Glycolaldehyde + Phosphate  (cytosol)
   Genes: k141_16_340

2. Thiamin phosphatase, EC 3.1.3.2
   H2O + Thiamin monophosphate => Phosphate + Thiamin  (cytosol)

3. Thiamine diphosphokinase, EC 2.7.6.2
   ATP + Thiamin => AMP + H+ + Thiamine diphosphate  (cytosol)
   Genes: k141_30_107

4. Thiaminase, EC 3.5.99.2
   H2O + Thiamin => 4-Amino-5-hydroxymethyl-2-methylpyrimidine + 4-Methyl-5-(2-hydroxyethyl)-thiazole + H+  (cytosol)
   Genes: k141_16_549

5. Thiazole synthesis from xylulose
   L-Cysteine + 1-deoxy-D-xylulose + Oxidized ferredoxin + L-Tyrosine => 4-Hydroxy-benzyl alcohol + 4-Methyl-5-(2-hydroxyethyl)-thiazole + CO2 + Reduced ferredoxin + H2O + 2 H+ + Ammonium + Pyruvate  (cytosol)
   Genes: k141_39_104

Genes: k141_16_340, k141_39_104, k141_30_107, k141_16_549